C5-Branched dibasic acid metabolism - Clostridium acetobutylicum DSM 1731
KEGG pathway cae00660
Organism: Clostridium acetobutylicum DSM 1731 (Prokaryotes > Bacteria > Clostridia > Clostridium)
Derived from the reference map by orthology, which does not show that the pathway is active here.
Class: Metabolism > Carbohydrate metabolism

Isoleucine biosynthesis, pyruvate => 2-oxobutanoate (module M00535, partly present):
Step 1: Pyruvate => (R)-2-Methylmalate. Reaction R07399. No gene is listed for this step.
Step 2: (R)-2-Methylmalate <=> 2-Methylmaleate. (R)-2-Methylmalate <=> 2-Methylmaleate + H2O (R03896, EC 4.2.1.35). Catalysed by 3-isopropylmalate/(R)-2-methylmalate dehydratase large subunit: leuC (SMB_G3209); 3-isopropylmalate/(R)-2-methylmalate dehydratase small subunit: leuD (SMB_G3208).
Step 3: 2-Methylmaleate <=> D-erythro-3-Methylmalate. 2-Methylmaleate + H2O <=> D-erythro-3-Methylmalate (R03898, EC 4.2.1.35). Catalysed by 3-isopropylmalate/(R)-2-methylmalate dehydratase large subunit: leuC; 3-isopropylmalate/(R)-2-methylmalate dehydratase small subunit: leuD.
Step 4: D-erythro-3-Methylmalate <=> 2-Oxobutanoate. 2-Oxobutanoate + CO2 + NADH + H+ <=> D-erythro-3-Methylmalate + NAD+ (R00994, EC 1.1.1.85). Catalysed by 3-isopropylmalate dehydrogenase: leuB (SMB_G3207).

Further reactions:
  Pyruvate => (S)-2-Acetolactate. (S)-2-Acetolactate + CO2 <=> 2 Pyruvate (R00226, EC 2.2.1.6). Catalysed by acetolactate synthase I/II/III large subunit: ilvB (SMB_G3205), alsS (SMB_G3693); acetolactate synthase I/III small subunit: ilvH (SMB_G3212).
  (S)-2-Acetolactate => (R)-Acetoin. (S)-2-Acetolactate <=> (R)-Acetoin + CO2 (R02948, EC 4.1.1.5). Catalysed by acetolactate decarboxylase: SMB_G3003.
